Murein Recycling in an organism or community that the file does not name
Subsystem of iECDH1ME8569_1439 (pascalaldo/bigg_models_data), a genome-scale metabolic model of an organism or community that the file does not name. It holds 38 reactions and 29 genes.
The model file names no subsystems; reactions are grouped by the subsystem or pathway that their identifiers have in BiGG, VMH, KEGG or MetaCyc, so a group may be only a fragment of its pathway.

1. D-alanine-D-alanine dipeptidase, EC 3.4.13.22
   D-Alanyl-D-alanine + H2O → 2 D-Alanine  (cytosol)
   Genes: ECDH1ME8569_1431

2. murein D,D-endopeptidase (murein3px4p) (periplasm)
   H2O + two disacharide linked murein units, tripeptide crosslinked tetrapeptide (A2pm->D-ala) (middle of chain) → two linked disacharide tetrapeptide and tripeptide murein units (uncrosslinked, middle of chain)  (periplasm)
   Genes: ECDH1ME8569_3071 or ECDH1ME8569_2266 or ECDH1ME8569_2070

3. murein lytic transglycosylase (murein4p3p) (periplasm)
   two linked disacharide tetrapeptide and tripeptide murein units (uncrosslinked, middle of chain) → N-Acetyl-D-glucosamine(anhydrous)N-Acetylmuramyl-tripeptide + N-Acetyl-D-glucosamine(anhydrous)N-Acetylmuramyl-tetrapeptide  (periplasm)
   Genes: ECDH1ME8569_1132 or ECDH1ME8569_2485 or ECDH1ME8569_2863 or ECDH1ME8569_4249 or ECDH1ME8569_2723 or ECDH1ME8569_2611

4. N-Acetyl-D-glucosamine(anhydrous)N-Acetylmuramyl-tripeptide amidase (periplasm)
   N-Acetyl-D-glucosamine(anhydrous)N-Acetylmuramyl-tripeptide + H2O → L-alanine-D-glutamate-meso-2,6-diaminoheptanedioate + N-Acetyl-D-glucosamine(anhydrous)N-Acetylmuramic acid  (periplasm)
   Genes: ECDH1ME8569_2369 or ECDH1ME8569_2724 or ECDH1ME8569_4026

5. tripeptide (LalaDgluMdap) transport via ABC system (periplasm)
   L-alanine-D-glutamate-meso-2,6-diaminoheptanedioate [periplasm] + ATP [cytosol] + H2O [cytosol] → L-alanine-D-glutamate-meso-2,6-diaminoheptanedioate [cytosol] + ADP [cytosol] + H+ [cytosol] + Phosphate [cytosol]
   Genes: ECDH1ME8569_1273 and ECDH1ME8569_1184 and ECDH1ME8569_1185 and ECDH1ME8569_1186 and ECDH1ME8569_1187

6. L-alanyl-gamma-D-glutamyl-meso-diaminopimelate hydrolase
   L-alanine-D-glutamate-meso-2,6-diaminoheptanedioate + H2O → meso-2,6-Diaminoheptanedioate + L-alanine-D-glutamate  (cytosol)
   Genes: ECDH1ME8569_1269

7. L-alanyl-gamma-glutamate epimerase, EC 5.1.1.20
   L-alanine-D-glutamate ⇌ L-alanine-L-glutamate  (cytosol)
   Genes: ECDH1ME8569_1268

8. L-alanyl-gamma-L-glutamate peptidase, EC 3.4.13.18
   L-alanine-L-glutamate + H2O → L-Alanine + L-Glutamate  (cytosol)
   Genes: ECDH1ME8569_0225

9. UDP-N-acetylmuramate:L-alanyl-gamma-D-glutamyl-meso-diaminopimelate ligase
   L-alanine-D-glutamate-meso-2,6-diaminoheptanedioate + ATP + UDP-N-acetylmuramate → ADP + H+ + Phosphate + UDP-N-acetylmuramoyl-L-alanyl-D-gamma-glutamyl-meso-2,6-diaminopimelate  (cytosol)
   Genes: ECDH1ME8569_4089

10. GlcNAc-anhMurNAc transport in via proton symport (periplasm)
   N-Acetyl-D-glucosamine(anhydrous)N-Acetylmuramic acid [periplasm] + H+ [periplasm] → N-Acetyl-D-glucosamine(anhydrous)N-Acetylmuramic acid [cytosol] + H+ [cytosol]
   Genes: ECDH1ME8569_0418

11. N-Acetyl-D-glucosamine(anhydrous)N-Acetylmuramyl beta -1,4-N-acetylglucosaminidase
   N-Acetyl-D-glucosamine(anhydrous)N-Acetylmuramic acid + H2O → N-Acetyl-D-glucosamine + 1,6-anhydrous-N-Acetylmuramate  (cytosol)
   Genes: ECDH1ME8569_1042

12. N-acetylglucosamine kinase, EC 2.7.1.59
   N-Acetyl-D-glucosamine + ATP → N-Acetyl-D-glucosamine 6-phosphate + ADP + H+  (cytosol)
   Genes: ECDH1ME8569_1054

13. 1,6-anhydrous-N-Acetylmuramate kinase
   1,6-anhydrous-N-Acetylmuramate + ATP + H2O → N-acetylmuramate 6-phosphate + ADP + H+  (cytosol)
   Genes: ECDH1ME8569_1584

14. GlcNAc-anhMurNAc tripeptide transport in via proton symport (periplasm)
   N-Acetyl-D-glucosamine(anhydrous)N-Acetylmuramyl-tripeptide [periplasm] + H+ [periplasm] → N-Acetyl-D-glucosamine(anhydrous)N-Acetylmuramyl-tripeptide [cytosol] + H+ [cytosol]
   Genes: ECDH1ME8569_0418

15. N-Acetyl-D-glucosamine(anhydrous)N-Acetylmuramyl-tripeptide amidase
   N-Acetyl-D-glucosamine(anhydrous)N-Acetylmuramyl-tripeptide + H2O → L-alanine-D-glutamate-meso-2,6-diaminoheptanedioate + N-Acetyl-D-glucosamine(anhydrous)N-Acetylmuramic acid  (cytosol)
   Genes: ECDH1ME8569_0104

16. N-Acetyl-D-glucosamine(anhydrous)N-Acetylmuramyl-tripeptide beta -1,4-N-acetylglucosaminidase
   N-Acetyl-D-glucosamine(anhydrous)N-Acetylmuramyl-tripeptide + H2O → N-Acetyl-D-glucosamine + 1,6-anhydrous-N-Acetylmuramyl-tripeptide  (cytosol)
   Genes: ECDH1ME8569_1042

17. anhydrous-N-Acetylmuramyl-tripeptide amidase
   1,6-anhydrous-N-Acetylmuramyl-tripeptide + H2O → L-alanine-D-glutamate-meso-2,6-diaminoheptanedioate + 1,6-anhydrous-N-Acetylmuramate  (cytosol)
   Genes: ECDH1ME8569_0104

18. N-Acetyl-D-glucosamine(anhydrous)N-Acetylmuramyl-tetrapeptide amidase (periplasm)
   N-Acetyl-D-glucosamine(anhydrous)N-Acetylmuramyl-tetrapeptide + H2O → L-alanine-D-glutamate-meso-2,6-diaminoheptanedioate-D-alanine + N-Acetyl-D-glucosamine(anhydrous)N-Acetylmuramic acid  (periplasm)
   Genes: ECDH1ME8569_2369 or ECDH1ME8569_2724 or ECDH1ME8569_4026

19. tetrapeptide L,D-carboxypeptidase (periplasm)
   L-alanine-D-glutamate-meso-2,6-diaminoheptanedioate-D-alanine + H2O → L-alanine-D-glutamate-meso-2,6-diaminoheptanedioate + D-Alanine  (periplasm)

20. tetrapeptide (LalaDgluMdapDala) transport via ABC system (periplasm)
   L-alanine-D-glutamate-meso-2,6-diaminoheptanedioate-D-alanine [periplasm] + ATP [cytosol] + H2O [cytosol] → L-alanine-D-glutamate-meso-2,6-diaminoheptanedioate-D-alanine [cytosol] + ADP [cytosol] + H+ [cytosol] + Phosphate [cytosol]
   Genes: ECDH1ME8569_o0022 and ECDH1ME8569_1184 and ECDH1ME8569_1185 and ECDH1ME8569_1186 and ECDH1ME8569_1187

21. tetrapeptide L,D-carboxypeptidase
   L-alanine-D-glutamate-meso-2,6-diaminoheptanedioate-D-alanine + H2O → L-alanine-D-glutamate-meso-2,6-diaminoheptanedioate + D-Alanine  (cytosol)
   Genes: ECDH1ME8569_1131

22. UDP-N-acetylmuramate:L-alanyl-gamma-D-glutamyl-meso-diaminopimelate-D-alanine ligase
   L-alanine-D-glutamate-meso-2,6-diaminoheptanedioate-D-alanine + ATP + UDP-N-acetylmuramate → ADP + H+ + Phosphate + UDP-N-acetylmuramoyl-L-alanyl-D-gamma-glutamyl-meso-2,6-diaminopimelate-D-alanine  (cytosol)
   Genes: ECDH1ME8569_4089

23. UDP-N-acetylmuramoyl-L-alanyl-D-gamma-glutamyl-meso-2,6-diaminopimelate-D-alanine L,D-carboxypeptidase
   H2O + UDP-N-acetylmuramoyl-L-alanyl-D-gamma-glutamyl-meso-2,6-diaminopimelate-D-alanine → D-Alanine + UDP-N-acetylmuramoyl-L-alanyl-D-gamma-glutamyl-meso-2,6-diaminopimelate  (cytosol)
   Genes: ECDH1ME8569_1131

24. N-Acetyl-D-glucosamine(anhydrous)N-Acetylmuramyl-tetrapeptide L,D-carboxypeptidase (periplasmic)
   N-Acetyl-D-glucosamine(anhydrous)N-Acetylmuramyl-tetrapeptide + H2O → D-Alanine + N-Acetyl-D-glucosamine(anhydrous)N-Acetylmuramyl-tripeptide  (periplasm)

25. GlcNAc-anhMurNAc tetrapeptide transport in via proton symport (periplasm)
   N-Acetyl-D-glucosamine(anhydrous)N-Acetylmuramyl-tetrapeptide [periplasm] + H+ [periplasm] → N-Acetyl-D-glucosamine(anhydrous)N-Acetylmuramyl-tetrapeptide [cytosol] + H+ [cytosol]
   Genes: ECDH1ME8569_0418

26. N-Acetyl-D-glucosamine(anhydrous)N-Acetylmuramyl-tetrapeptide amidase
   N-Acetyl-D-glucosamine(anhydrous)N-Acetylmuramyl-tetrapeptide + H2O → L-alanine-D-glutamate-meso-2,6-diaminoheptanedioate-D-alanine + N-Acetyl-D-glucosamine(anhydrous)N-Acetylmuramic acid  (cytosol)
   Genes: ECDH1ME8569_0104

27. N-Acetyl-D-glucosamine(anhydrous)N-Acetylmuramyl-tetrapeptide L,D-carboxypeptidase
   N-Acetyl-D-glucosamine(anhydrous)N-Acetylmuramyl-tetrapeptide + H2O → D-Alanine + N-Acetyl-D-glucosamine(anhydrous)N-Acetylmuramyl-tripeptide  (cytosol)
   Genes: ECDH1ME8569_1131

28. N-Acetyl-D-glucosamine(anhydrous)N-Acetylmuramyl-tetrapeptide beta -1,4-N-acetylglucosaminidase
   N-Acetyl-D-glucosamine(anhydrous)N-Acetylmuramyl-tetrapeptide + H2O → N-Acetyl-D-glucosamine + 1,6-anhydrous-N-Acetylmuramyl-tetrapeptide  (cytosol)
   Genes: ECDH1ME8569_1042

29. anhydrous-N-Acetylmuramyl-tetrapeptide amidase
   1,6-anhydrous-N-Acetylmuramyl-tetrapeptide + H2O → L-alanine-D-glutamate-meso-2,6-diaminoheptanedioate-D-alanine + 1,6-anhydrous-N-Acetylmuramate  (cytosol)
   Genes: ECDH1ME8569_0104

30. anhydrous-N-Acetylmuramyl-tetrapeptide L,D-carboxypeptidase
   1,6-anhydrous-N-Acetylmuramyl-tetrapeptide + H2O → D-Alanine + 1,6-anhydrous-N-Acetylmuramyl-tripeptide  (cytosol)
   Genes: ECDH1ME8569_1131

31. murein D,D-endopeptidase (murein5px4p) (periplasm)
   H2O + two disacharide linked murein units, pentapeptide crosslinked tetrapeptide (A2pm->D-ala) (middle of chain) → two linked disacharide pentapeptide and tetrapeptide murein units (uncrosslinked, middle of chain)  (periplasm)
   Genes: ECDH1ME8569_3071 or ECDH1ME8569_2266 or ECDH1ME8569_2070

32. murein D,D-endopeptidase (murein4px4px4p) (periplasm)
   H2O + three disacharide linked murein units (tetrapeptide crosslinked tetrapeptide (A2pm->D-ala) & tetrapeptide corsslinked tetrapeptide (A2pm->D-ala)) (middle of chain) → three disacharide linked murein units (tetrapeptide crosslinked tetrapeptide (A2pm->D-ala), one uncrosslinked tetrapaptide) (middle of chain)  (periplasm)
   Genes: ECDH1ME8569_3071 or ECDH1ME8569_2266 or ECDH1ME8569_2070

33. murein lytic transglycosylase (murein4px4p4p) (periplasm)
   three disacharide linked murein units (tetrapeptide crosslinked tetrapeptide (A2pm->D-ala), one uncrosslinked tetrapaptide) (middle of chain) → N-Acetyl-D-glucosamine(anhydrous)N-Acetylmuramyl-tetrapeptide + two disacharide linked murein units, tetrapeptide corsslinked tetrapeptide (A2pm->D-ala) (middle of chain)  (periplasm)
   Genes: ECDH1ME8569_2611 or ECDH1ME8569_1132 or ECDH1ME8569_2863 or ECDH1ME8569_2485 or ECDH1ME8569_4249 or ECDH1ME8569_2723

34. murein D,D-endopeptidase (murein4px4p) (periplasm)
   H2O + two disacharide linked murein units, tetrapeptide corsslinked tetrapeptide (A2pm->D-ala) (middle of chain) → two linked disacharide tetrapeptide murein units (uncrosslinked, middle of chain)  (periplasm)
   Genes: ECDH1ME8569_3071 or ECDH1ME8569_2266 or ECDH1ME8569_2070

35. murein lytic transglycosylase (murein4p4p) (periplasm)
   two linked disacharide tetrapeptide murein units (uncrosslinked, middle of chain) → 2 N-Acetyl-D-glucosamine(anhydrous)N-Acetylmuramyl-tetrapeptide  (periplasm)
   Genes: ECDH1ME8569_2485 or ECDH1ME8569_2863 or ECDH1ME8569_4249 or ECDH1ME8569_2723 or ECDH1ME8569_2611 or ECDH1ME8569_1132

36. murein L,D-endopeptidase (murein3px3p) (periplasm)
   H2O + two disacharide linked murein units, tripeptide crosslinked tripeptide (A2pm->A2pm) (middle of chain) → two linked disacharide tripeptide murein units (uncrosslinked, middle of chain)  (periplasm)

37. murein lytic transglycosylase (murein3p3p) (periplasm)
   two linked disacharide tripeptide murein units (uncrosslinked, middle of chain) → 2 N-Acetyl-D-glucosamine(anhydrous)N-Acetylmuramyl-tripeptide  (periplasm)
   Genes: ECDH1ME8569_1132 or ECDH1ME8569_2863 or ECDH1ME8569_2485 or ECDH1ME8569_4249 or ECDH1ME8569_2723 or ECDH1ME8569_2611

38. murein L,D-endopeptidase (murein5px3p) (periplasm)
   H2O + two disacharide linked murein units, pentapeptide corsslinked tripeptide (A2pm->A2pm) (middle of chain) → two linked disacharide pentapeptide and tripeptide murein units (uncrosslinked, middle of chain)  (periplasm)